Pathway: Sulfur cycle - Pseudomonas putida KT2440
KEGG pathway ppu01320
Organism: Pseudomonas putida KT2440 (Prokaryotes > Bacteria > other Gammaproteobacteria > Pseudomonas)
Genes are placed on KEGG's reference pathway by orthology. The organism may not use every step.
Class: Pathway map

Assimilatory sulfate reduction, sulfate => H2S (module M00176, complete in this genome):
(1) Sulfate => Adenylyl sulfate. ATP + Sulfate <=> Diphosphate + Adenylyl sulfate (R00529, EC 2.7.7.4). Catalysed by bifunctional enzyme CysN/CysC: cysNC (PP_1304); sulfate adenylyltransferase subunit 2: cysD (PP_1303).
(2) Adenylyl sulfate => 3'-Phosphoadenylyl sulfate. ATP + Adenylyl sulfate <=> ADP + 3'-Phosphoadenylyl sulfate (R00509, EC 2.7.1.25). Catalysed by bifunctional enzyme CysN/CysC: cysNC.
(3) 3'-Phosphoadenylyl sulfate => Sulfite. Thioredoxin + 3'-Phosphoadenylyl sulfate <=> Thioredoxin disulfide + Sulfite + Adenosine 3',5'-bisphosphate (R02021, EC 1.8.4.8). Catalysed by phosphoadenosine phosphosulfate reductase: cysH (PP_2328).
(4) Sulfite => Hydrogen sulfide. Hydrogen sulfide + 3 NADP+ + 3 H2O <=> Sulfite + 3 NADPH + 3 H+ (R00858, EC 1.8.1.2). Catalysed by sulfite reductase (NADPH) flavoprotein alpha-component: PP_0860, PP_1703; sulfite reductase (NADPH) hemoprotein beta-component: cysI (PP_2371).

Further reactions:
Thiosulfate => Tetrathionate. 2 Thiosulfate + 2 Ferricytochrome c <=> Tetrathionate + 2 Ferrocytochrome c (R00029, EC 1.8.2.2). Catalysed by thiosulfate dehydrogenase: PP_3822.
Thiosulfate => Sulfate. Thiosulfate + 5 H2O + 8 Ferricytochrome c <=> 2 Sulfate + 8 Ferrocytochrome c + 10 H+ (R10151). Catalysed by sulfur-oxidizing protein SoxY: PP_2677.
Hydrogen sulfide => L-Cysteine. O-Acetyl-L-serine + Hydrogen sulfide <=> L-Cysteine + Acetate (R00897, EC 2.5.1.47). Catalysed by cysteine synthase: cysK (PP_4571).

Modules complete in this genome:
Cysteine biosynthesis, serine => cysteine (M00021)
Assimilatory sulfate reduction, sulfate => H2S (M00176)
